A KEGG organism pathway
Organism: Haemophilus influenzae F3031 (nontypeable) (Prokaryotes > Bacteria > other Gammaproteobacteria > Haemophilus)
Genes are placed on KEGG's reference pathway by orthology. The organism may not use every step.

[Interactions and regulation (reference wiring, genes placed by orthology)]
- HIBPF_04800 [qseC] activates HIBPF_04790 [qseB] by phosphorylation.
- HIBPF_18390 [luxS] is linked to R-THMF (relation type not given).

[Genes]
- HIBPF_18390: S-ribosylhomocysteinase [K07173; EC 4.4.1.21]
- HIBPF_19240: RNA-binding protein Hfq [K03666]
- HIBPF_07520: anthranilate synthase component I [K01657; EC 4.1.3.27]
- HIBPF_07530: Glutamine amidotransferase class-I [K01658; EC 4.1.3.27]
- HIBPF_08910: 3-deoxy-D-arabino-heptulosonate-7-phosphate synthase, phenylalanine repressible [K01626; EC 2.5.1.54]
- HIBPF_04800: sensor protein QseC [K07645; EC 2.7.13.3]
- HIBPF_04790: transcriptional regulatory protein QseB [K07666]
- HIBPF_00020: putative long-chain-fatty-acid--CoA ligase [K01897; EC 6.2.1.3]
- HIBPF_19450: long-chain-fatty-acid--CoA ligase [K01897; EC 6.2.1.3]
- crp (HIBPF_13450): cAMP-regulatory protein [K10914]
- HIBPF_20430: GTP cyclohydrolase II [K01497; EC 3.5.4.25]
- HIBPF_13590: riboflavin biosynthesis protein RibD [K11752; EC 3.5.4.26, 1.1.1.193]
- HIBPF_11490: oligopeptide transporter subunit [K15580]
- HIBPF_11500: oligopeptide transporter subunit [K15581]
- HIBPF_11510: oligopeptide transporter subunit [K15582]
- HIBPF_11520: oligopeptide transporter subunit [K15583]
- HIBPF_11530: oligopeptide transporter subunit [K10823]
- HIBPF_20440: putative ABC-type oligopeptide transport system,periplasmic component [K02035]
- HIBPF_12480: Inner membrane protein oxaA [K03217]
- HIBPF_16670: preprotein translocase SecE [K03073]
- HIBPF_18870: protein-export membrane protein SecG [K03075]
- HIBPF_15130: preprotein translocase SecY subunit [K03076]
- HIBPF_01830: conserved hypothetical preprotein translocase subunit YajC [K03210]
- HIBPF_14040: preprotein translocase SecA subunit [K03070; EC 7.4.2.8]
- HIBPF_15440: cell division protein FtsY [K03110]
- HIBPF_15650: protein-export protein SecB [K03071]
- HIBPF_01500: Signal recognition particle protein [K03106; EC 3.6.5.4]

This pathway is Quorum sensing - Haemophilus influenzae F3031 (nontypeable).
KEGG pathway hif02024
Class: Cellular Processes > Cellular community - prokaryotes
